SRR9220035.asm1 (Gibbons-Lab/2021_microbiome_course_data): Metabolite Repair
Organism: an organism or community that the file does not name
8 reactions and 2 genes.
The model file names no subsystems; reactions are grouped by the subsystem or pathway that their identifiers have in BiGG, VMH, KEGG or MetaCyc, so a group may be only a fragment of its pathway.

reaction | equation | compartment | EC | gene rule | PMID
NADHHR: NADH hydratase | H2O + Nicotinamide adenine dinucleotide - reduced → (R)-NADHX | cytosol | - | k141_31_103 (can also be spontaneous) | -
NADHXE: NADHX epimerase | Adenosine 5'-(3-{5-[(2S)-5-carbamoyl-2-hydroxy-3,4-dihydropyridin-1-yl]-5-deoxy-?-D-ribofuranosyl} dihydrogen diphosphate) ⇌ (R)-NADHX | cytosol | - | k141_31_464 | -
NADHHS: NADH hydratase | H2O + Nicotinamide adenine dinucleotide - reduced → Adenosine 5'-(3-{5-[(2S)-5-carbamoyl-2-hydroxy-3,4-dihydropyridin-1-yl]-5-deoxy-?-D-ribofuranosyl} dihydrogen diphosphate) | cytosol | - | k141_31_103 (can also be spontaneous) | -
NADHXD: NADHX dehydratase | ADP + Adenosine 5'-(3-{5-[(2S)-5-carbamoyl-2-hydroxy-3,4-dihydropyridin-1-yl]-5-deoxy-?-D-ribofuranosyl} dihydrogen diphosphate) → AMP + H+ + Nicotinamide adenine dinucleotide - reduced + Phosphate | cytosol | - | k141_31_464 | -
NADPHHR: NADPH hydratase | H2O + Nicotinamide adenine dinucleotide phosphate - reduced → (R)-NADPHX | cytosol | - | k141_31_103 (can also be spontaneous) | -
NADPHXE: NADPHX epimerase | (R)-NADPHX ⇌ (S)-NADPHX | cytosol | - | k141_31_464 | -
NADPHXD: NADPHX dehydratase | ADP + (S)-NADPHX → AMP + H+ + Nicotinamide adenine dinucleotide phosphate - reduced + Phosphate | cytosol | - | k141_31_464 | -
NADPHHS: NADPH hydratase | H2O + Nicotinamide adenine dinucleotide phosphate - reduced → (S)-NADPHX | cytosol | - | k141_31_103 (can also be spontaneous) | -